Nucleotide Salvage Pathway in Achromobacter xylosoxidans
Subsystem of Achromobacter xylosoxidans GCA_022488505.1 (cristalzucsd/Achromobacter_xylosoxidans), a genome-scale metabolic model of Achromobacter xylosoxidans. It holds 125 reactions and 57 genes.
The model file names no subsystems; reactions are grouped by the subsystem or pathway that their identifiers have in BiGG, VMH, KEGG or MetaCyc, so a group may be only a fragment of its pathway.

1. Nucleoside diphosphatase  GDP, EC 3.6.1.6, 3.6.1.5, 3.6.1.42
   GDP + H2O -> H+ + Phosphate + GMP  (cytoplasm)
   Rhea 22159, 22156; KEGG R00328; MetaNetX MNXR101928

2. 5'-nucleotidase (GMP), EC 3.1.3.5
   GMP + H2O -> Phosphate + Guanosine  (cytoplasm)
   Genes: G_MCH4586226__46__1 or G_MCH4587381__46__1
   Rhea 27715, 27716; KEGG R01227; MetaNetX MNXR100381

3. Guanosine kinase, EC 2.7.1.73
   ATP + Guanosine -> H+ + ADP + GMP  (cytoplasm)
   Rhea 27711, 27710; KEGG R01228; MetaNetX MNXR100432

4. Guanylate kinase (GMP:ATP), EC 2.7.4.8
   ATP + GMP <-> ADP + GDP  (cytoplasm)
   Genes: G_MCH4586776__46__1
   Rhea 20783, 20782; KEGG R00332; MetaNetX MNXR100144

5. Nucleoside diphosphatase  UDP, EC 3.6.1.6, 3.6.1.5, 3.1.3.2, 3.6.1.9
   H2O + UDP -> H+ + UMP + Phosphate  (cytoplasm)
   Genes: G_MCH4584576__46__1 or G_MCH4589991__46__1
   KEGG R00155; MetaNetX MNXR101931

6. 5'-nucleotidase (UMP), EC 3.1.3.5
   UMP + H2O -> Phosphate + Uridine  (cytoplasm)
   Genes: G_MCH4586226__46__1 or G_MCH4587381__46__1
   Rhea 29362, 29360; KEGG R00963; MetaNetX MNXR102032

7. Pyrimidine-nucleoside phosphorylase (uracil), EC 2.4.2.3, 2.4.2.2
   Phosphate + Uridine <-> Alpha-D-Ribose 1-phosphate + Uracil  (cytoplasm)
   Rhea 24391, 24388; KEGG R01876; MetaNetX MNXR103377

8. Purine-nucleoside phosphorylase (Adenosine), EC 2.4.2.1
   Phosphate + Adenosine <-> Alpha-D-Ribose 1-phosphate + Adenine  (cytoplasm)
   Rhea 27644, 27645; KEGG R01561; MetaNetX MNXR103343

9. Purine-nucleoside phosphorylase (Deoxyadenosine), EC 2.4.2.1
   Phosphate + Deoxyadenosine <-> 2-Deoxy-D-ribose 1-phosphate + Adenine  (cytoplasm)
   Rhea 27743, 27742; KEGG R02557; MetaNetX MNXR103344

10. Deoxyuridine phosphorylase, EC 2.4.2.3, 2.4.2.1, 2.4.2.4, 2.4.2.2
   Deoxyuridine + Phosphate <-> 2-Deoxy-D-ribose 1-phosphate + Uracil  (cytoplasm)
   Rhea 22825, 22824; KEGG R02484; MetaNetX MNXR97818

11. Thymidine phosphorylase, EC 2.4.2.4, 2.4.2.2
   Phosphate + Thymidine <-> 2-Deoxy-D-ribose 1-phosphate + Thymine  (cytoplasm)
   Rhea 16040, 16038; KEGG R01570; MetaNetX MNXR104887

12. Uracil phosphoribosyltransferase, EC 2.4.2.9
   Uracil + 5-Phospho-alpha-D-ribose 1-diphosphate -> UMP + Diphosphate  (cytoplasm)
   Genes: G_MCH4587002__46__1
   Rhea 13018, 13019; KEGG R00966; MetaNetX MNXR105142

13. UMP kinase, EC 2.7.4.4, 2.7.4.22, 2.7.4.14
   UMP + ATP <-> ADP + UDP  (cytoplasm)
   Genes: G_MCH4589327__46__1
   Rhea 24400, 24402; KEGG R00158; MetaNetX MNXR105118

14. Dihydrouracil dehydrogenase (NAD), EC 1.3.1.1
   NAD+ + 5,6-dihydrouracil <-> H+ + Uracil + NADH  (cytoplasm)
   Genes: G_MCH4585089__46__1
   Rhea 20189, 20192; KEGG R00977; MetaNetX MNXR97816

15. Pyrimidine oxygenase
   H+ + O2 + Uracil + NADH -> Ureidoacrylate peracid + NAD+  (cytoplasm)
   Genes: G_MCH4584684__46__1
   MetaNetX MNXR103383

16. Adenine phosphoribosyltransferase, EC 2.4.2.8, 2.4.2.7
   5-Phospho-alpha-D-ribose 1-diphosphate + Adenine -> Diphosphate + AMP  (cytoplasm)
   Genes: G_MCH4587145__46__1
   Rhea 16610, 16612; KEGG R00190; MetaNetX MNXR95482

17. Adenine deaminase, EC 3.5.4.2
   H+ + H2O + Adenine -> Ammonium + Hypoxanthine  (cytoplasm)
   Rhea 23690, 23689; KEGG R01244; MetaNetX MNXR95443

18. Hypoxanthine phosphoribosyltransferase (Hypoxanthine), EC 2.4.2.8
   5-Phospho-alpha-D-ribose 1-diphosphate + Hypoxanthine -> IMP + Diphosphate  (cytoplasm)
   Rhea 17976, 17974; KEGG R01132; MetaNetX MNXR100752

19. 5'-nucleotidase (IMP), EC 3.1.3.5, 3.1.3.99
   IMP + H2O -> Phosphate + Inosine  (cytoplasm)
   Genes: G_MCH4586226__46__1 or G_MCH4587381__46__1
   Rhea 27721, 27718; KEGG R01126; MetaNetX MNXR102030

20. Purine-nucleoside phosphorylase (Inosine), EC 2.4.2.15, 2.4.2.1
   Phosphate + Inosine <-> Alpha-D-Ribose 1-phosphate + Hypoxanthine  (cytoplasm)
   Rhea 27649, 27647; KEGG R01863; MetaNetX MNXR103347

21. Hypoxanthine dehydrogenase, EC 1.17.1.4
   NAD+ + H2O + Hypoxanthine -> H+ + Xanthine + NADH  (cytoplasm)
   Genes: G_MCH4589054__46__1
   Rhea 24671, 24672; KEGG R01768; MetaNetX MNXR100747

22. Xanthine phosphoribosyltransferase, EC 2.4.2.8, 2.4.2.22
   Xanthine + 5-Phospho-alpha-D-ribose 1-diphosphate -> Diphosphate + Xanthosine 5'-phosphate  (cytoplasm)
   Genes: G_MCH4585135__46__1
   Rhea 10800, 10803; KEGG R02142; MetaNetX MNXR105243

23. 5'-nucleotidase (XMP), EC 3.1.3.5
   Xanthosine 5'-phosphate + H2O -> Xanthosine + Phosphate  (cytoplasm)
   Genes: G_MCH4586226__46__1 or G_MCH4587381__46__1
   Rhea 28532, 28530; KEGG R02719; MetaNetX MNXR102029

24. Xanthine dehydrogenase, EC 1.17.1.4
   Xanthine + NAD+ + H2O -> H+ + NADH + Urate  (cytoplasm)
   Genes: G_MCH4589054__46__1
   Rhea 16669, 16670; KEGG R02103; MetaNetX MNXR105225

25. Insosine kinase, EC 2.7.1.73
   ATP + Inosine -> H+ + IMP + ADP  (cytoplasm)
   Rhea 21142, 21143; KEGG R01131; MetaNetX MNXR100845

26. Uridine kinase  ATPUridine, EC 2.7.1.48, 2.7.1.213
   ATP + Uridine -> H+ + UMP + ADP  (cytoplasm)
   Rhea 16828, 16826; KEGG R00964; MetaNetX MNXR105162

27. Nucleoside triphosphate tripolyhydrolase
   H2O + GTP -> Inorganic triphosphate + Guanosine  (cytoplasm)
   Genes: G_MCH4587108__46__1
   Rhea 30562, 30559; MetaNetX MNXR102058

28. Ribonucleoside-diphosphate reductase (ADP), EC 1.17.4.1
   ADP + Reduced thioredoxin -> DADP + Oxidized thioredoxin + H2O  (cytoplasm)
   Genes: G_MCH4587626__46__1 and G_MCH4587627__46__1
   KEGG R02017; MetaNetX MNXR104060

29. Nucleoside-diphosphate kinase (ATP:dADP), EC 2.7.4.6
   DADP + ATP <-> ADP + DATP  (cytoplasm)
   Genes: G_MCH4585120__46__1
   Rhea 27675, 27674; KEGG R01137; MetaNetX MNXR101940

30. DATP amine hydrolysis (spontaneous)
   H+ + DATP + H2O -> Ammonium + DITP(4-)  (cytoplasm)
   Genes: none (spontaneous)
   MetaNetX MNXR97174

31. Nucleoside triphosphate pyrophosphorylase (ditp), EC 3.6.1.66, 3.6.1.-
   DITP(4-) + H2O -> H+ + DIMP C10H12N4O7P + Diphosphate  (cytoplasm)
   Genes: G_MCH4586882__46__1
   Rhea 28343, 28342; KEGG R03531; MetaNetX MNXR102050

32. 5'-nucleotidase (dIMP)
   DIMP C10H12N4O7P + H2O -> Phosphate + Deoxyinosine  (cytoplasm)
   Genes: G_MCH4587381__46__1
   Rhea 29386, 29384; MetaNetX MNXR102031

33. Nucleoside triphosphate pyrophosphorylase (datp), EC 3.6.1.19, 3.6.1.9
   DATP + H2O -> H+ + Diphosphate + DAMP  (cytoplasm)
   Genes: G_MCH4589991__46__1
   Rhea 28336, 28337; MetaNetX MNXR97173

34. 5'-nucleotidase (dAMP), EC 3.1.3.5, 3.1.3.89
   H2O + DAMP -> Phosphate + Deoxyadenosine  (cytoplasm)
   Genes: G_MCH4587381__46__1
   Rhea 29371, 29374; KEGG R02088; MetaNetX MNXR102036

35. Deoxyadenosine deaminase, EC 3.5.4.4
   H+ + Deoxyadenosine + H2O -> Ammonium + Deoxyinosine  (cytoplasm)
   Genes: G_MCH4585616__46__1
   Rhea 28193, 28190; KEGG R02556; MetaNetX MNXR97076

36. Deoxyadenylate kinase, EC 2.7.4.11, 2.7.4.13, 2.7.4.3
   ATP + DAMP <-> DADP + ADP  (cytoplasm)
   Genes: G_MCH4585797__46__1
   Rhea 23100, 23103; KEGG R01547; MetaNetX MNXR96117

37. Ribonucleoside-diphosphate reductase (UDP), EC 1.17.4.1
   Reduced thioredoxin + UDP -> DUDP + Oxidized thioredoxin + H2O  (cytoplasm)
   Genes: G_MCH4587626__46__1 and G_MCH4587627__46__1
   KEGG R02018; MetaNetX MNXR104066

38. Nucleoside-diphosphate kinase (ATP:dUDP), EC 2.7.4.6
   DUDP + ATP <-> DUTP + ADP  (cytoplasm)
   Genes: G_MCH4585120__46__1
   Rhea 28584, 28583; KEGG R02331; MetaNetX MNXR101938

39. DUTP diphosphatase, EC 3.6.1.-, 3.6.1.23, 3.6.1.9
   DUTP + H2O -> H+ + Diphosphate + DUMP  (cytoplasm)
   Genes: G_MCH4589287__46__1 or G_MCH4589991__46__1
   Rhea 10251, 10249; KEGG R02100; MetaNetX MNXR97822

40. Thymidylate synthase, EC 2.1.1.45
   5,10-Methylenetetrahydrofolate + DUMP -> DTMP + 7,8-Dihydrofolate  (cytoplasm)
   Genes: G_MCH4585541__46__1
   Rhea 12106, 12104; KEGG R02101; MetaNetX MNXR104889

41. 5'-nucleotidase (dTMP), EC 3.1.3.35, 3.1.3.89, 3.1.3.5
   DTMP + H2O -> Phosphate + Thymidine  (cytoplasm)
   Genes: G_MCH4587381__46__1
   Rhea 11081, 11083; KEGG R01569; MetaNetX MNXR102035

42. Thymidine kinase (ATP:thymidine), EC 2.7.1.145, 2.7.1.21
   Thymidine + ATP -> H+ + ADP + DTMP  (cytoplasm)
   Genes: G_MCH4590182__46__1 or G_MCH4590095__46__1
   Rhea 19130, 19132; KEGG R01567; MetaNetX MNXR104885

43. DTMP kinase, EC 2.7.4.13, 2.7.4.12, 2.7.4.9
   ATP + DTMP <-> ADP + DTDP  (cytoplasm)
   Genes: G_MCH4586807__46__1
   Rhea 13520, 13518; KEGG R02094; MetaNetX MNXR97804

44. Nucleoside-diphosphate kinase (ATP:dTDP), EC 2.7.4.6
   ATP + DTDP <-> ADP + DTTP  (cytoplasm)
   Genes: G_MCH4585120__46__1
   Rhea 27682, 27684; KEGG R02093; MetaNetX MNXR101937

45. Nucleoside triphosphate pyrophosphorylase (dttp), EC 3.6.1.19, 3.6.1.9
   DTTP + H2O -> H+ + DTMP + Diphosphate  (cytoplasm)
   Genes: G_MCH4589991__46__1
   Rhea 28537, 28534; KEGG R11323; MetaNetX MNXR97809

46. RE2954
   Phosphoenolpyruvate + H+ + DTDP -> DTTP + Pyruvate  (cytoplasm)
   Genes: G_MCH4586867__46__1

47. 5'-nucleotidase (dUMP), EC 3.1.3.5, 3.1.3.89
   H2O + DUMP -> Deoxyuridine + Phosphate  (cytoplasm)
   Genes: G_MCH4586226__46__1 or G_MCH4587381__46__1
   Rhea 29358, 29355; KEGG R02102; MetaNetX MNXR102028

48. Deoxyuridine kinase (ATP:Deoxyuridine), EC 2.7.1.145, 2.7.1.21
   Deoxyuridine + ATP -> H+ + ADP + DUMP  (cytoplasm)
   Genes: G_MCH4590566__46__1
   Rhea 28209, 28206; KEGG R02099; MetaNetX MNXR97817

49. 5'-nucleotidase (CMP), EC 3.1.3.5, 3.1.3.91
   H2O + CMP -> Cytidine + Phosphate  (cytoplasm)
   Genes: G_MCH4587381__46__1
   Rhea 29370, 29368; KEGG R00511; MetaNetX MNXR102034

50. Cytidine kinase (GTP), EC 2.7.1.48, 2.7.1.213
   Cytidine + GTP -> H+ + GDP + CMP  (cytoplasm)
   Genes: G_MCH4589175__46__1
   Rhea 28165, 28164; KEGG R00517; MetaNetX MNXR97042

51. ATP:cytidine 5'-phosphotransferase, EC 2.7.1.48, 2.7.1.213
   Cytidine + ATP -> H+ + ADP + CMP  (cytoplasm)
   Rhea 24675, 24676; KEGG R00513; MetaNetX MNXR97041

52. 5'-nucleotidase (AMP), EC 3.1.3.5
   H2O + AMP -> Phosphate + Adenosine  (cytoplasm)
   Genes: G_MCH4586226__46__1 or G_MCH4587381__46__1
   Rhea 29376, 29378; KEGG R00183; MetaNetX MNXR102037

53. Adenosine kinase, EC 2.7.1.74, 2.7.1.20
   ATP + Adenosine -> H+ + ADP + AMP  (cytoplasm)
   Genes: G_MCH4585797__46__1
   Rhea 20827, 20824; KEGG R00185; MetaNetX MNXR95456

54. Adenosine deaminase, EC 3.5.4.4
   H+ + Adenosine + H2O -> Ammonium + Inosine  (cytoplasm)
   Genes: G_MCH4585616__46__1
   Rhea 24411, 24408; KEGG R01560; MetaNetX MNXR95432

55. Adenylate kinase, EC 2.7.4.3
   ATP + AMP <-> 2 ADP  (cytoplasm)
   Genes: G_MCH4585797__46__1
   Rhea 12975, 12973; KEGG R00127; MetaNetX MNXR95450

56. Nucleoside-diphosphate kinase (ATP:UDP), EC 2.7.4.6
   ATP + UDP <-> ADP + UTP  (cytoplasm)
   Genes: G_MCH4585120__46__1
   Rhea 25101, 25098; KEGG R00156; MetaNetX MNXR101935

57. Ribonucleoside-triphosphate reductase (UTP) (flavodoxin)
   2 Flavodoxin reduced + 2 H+ + UTP -> DUTP + H2O + 2 Flavodoxin semi oxidized  (cytoplasm)
   Genes: G_MCH4585087__46__1
   MetaNetX MNXR104081

58. Nucleoside triphosphate pyrophosphorylase (utp), EC 3.6.1.8, 3.6.1.9
   UTP + H2O -> H+ + UMP + Diphosphate  (cytoplasm)
   Genes: G_MCH4589991__46__1
   Rhea 29397, 29398; KEGG R00662; MetaNetX MNXR102055

59. Nucleoside-diphosphate kinase (ATP:GDP), EC 2.7.4.6
   ATP + GDP <-> ADP + GTP  (cytoplasm)
   Genes: G_MCH4585120__46__1
   Rhea 27689, 27686; KEGG R00330; MetaNetX MNXR96119

60. ADPribose diphosphatase, EC 3.6.1.13
   ADPribose + H2O -> Alpha-D-Ribose 5-phosphate + 2 H+ + AMP  (cytoplasm)
   Genes: G_MCH4585715__46__1 or G_MCH4585182__46__1
   MetaNetX MNXR95480

61. AMP nucleosidase, EC 3.2.2.4
   H2O + AMP -> Alpha-D-Ribose 5-phosphate + Adenine  (cytoplasm)
   Genes: G_MCH4586875__46__1
   MetaNetX MNXR95827

62. Cytosine deaminase, EC 3.5.4.1
   H+ + H2O + Cytosine -> Ammonium + Uracil  (cytoplasm)
   Genes: G_MCH4588351__46__1 or G_MCH4588351__46__1 or G_MCH4585028__46__1
   Rhea 20605, 20606; KEGG R00974; MetaNetX MNXR96927

63. Ap5A hydrolase, EC 3.6.1.61
   H2O + P1,P5-Bis(5'-adenosyl) pentaphosphate -> 2 H+ + ADP + ATP  (cytoplasm)
   Genes: G_MCH4590171__46__1
   Rhea 30528, 30530; KEGG R09880; MetaNetX MNXR95859

64. Adenylate cyclase, EC 4.6.1.1
   ATP -> Diphosphate + CAMP  (cytoplasm)
   Genes: G_MCH4590094__46__1 or G_MCH4590094__46__1 or G_MCH4590325__46__1
   Rhea 15389, 15390; KEGG R00089; MetaNetX MNXR95444

65. 3',5'-cyclic-nucleotide phosphodiesterase, EC 3.1.4.53, 3.1.4.17
   H2O + CAMP -> H+ + AMP  (cytoplasm)
   Genes: G_MCH4588047__46__1 or G_MCH4585346__46__1
   Rhea 25278, 25280; KEGG R00191; MetaNetX MNXR95886

66. Nucleoside-triphosphatase (GTP), EC 3.6.1.5, 3.6.5.5, 3.6.1.15, 3.6.5.3, 3.6.5.1, 3.6.5.2, 3.6.5.6, 3.6.5.4
   H2O + GTP -> H+ + Phosphate + GDP  (cytoplasm)
   Genes: G_MCH4587969__46__1 or G_MCH4585977__46__1 or G_MCH4584901__46__1 or G_MCH4585130__46__1
   Rhea 19669, 19671; KEGG R00335; MetaNetX MNXR102043

67. Adentylate kinase (GTP), EC 2.7.4.10, 2.7.4.4
   GTP + AMP <-> ADP + GDP  (cytoplasm)
   Genes: G_MCH4585797__46__1
   Rhea 29865, 29863; MetaNetX MNXR95452

68. Gp4G hydrolase
   P1,P4-Bis(5'-guanosyl) tetraphosphate + H2O -> 2 H+ + 2 GDP  (cytoplasm)
   Genes: G_MCH4590171__46__1
   Rhea 30204, 30205; MetaNetX MNXR100398

69. Cytidylate kinase (CMP), EC 2.7.4.25, 2.7.4.14
   ATP + CMP <-> ADP + CDP  (cytoplasm)
   Genes: G_MCH4589641__46__1
   Rhea 11603, 11601; KEGG R00512; MetaNetX MNXR97047

70. CDP phosphohydrolase, EC 3.6.1.6, 3.6.1.5
   H2O + CDP -> H+ + Phosphate + CMP  (cytoplasm)
   KEGG R00514; MetaNetX MNXR96559

71. Ribonucleoside-diphosphate reductase (CDP), EC 1.17.4.1
   Reduced thioredoxin + CDP -> Oxidized thioredoxin + H2O + DCDP  (cytoplasm)
   Genes: G_MCH4587626__46__1 and G_MCH4587627__46__1
   KEGG R02024; MetaNetX MNXR104064

72. Nucleoside-diphosphate kinase (ATP:dCDP), EC 2.7.4.6
   ATP + DCDP <-> ADP + DCTP  (cytoplasm)
   Genes: G_MCH4585120__46__1
   Rhea 27678, 27681; KEGG R02326; MetaNetX MNXR101939

73. DCTP deaminase, EC 3.5.4.13
   H+ + DCTP + H2O -> DUTP + Ammonium  (cytoplasm)
   Genes: G_MCH4585566__46__1
   Rhea 22683, 22681; KEGG R02325; MetaNetX MNXR97201

74. Nucleoside triphosphate pyrophosphorylase (dctp), EC 3.6.1.9, 3.6.1.12, 3.6.1.65
   DCTP + H2O -> H+ + Diphosphate + DCMP  (cytoplasm)
   Genes: G_MCH4589991__46__1
   Rhea 22637, 22636; KEGG R01668; MetaNetX MNXR97203

75. Cytidylate kinase (dCMP), EC 2.7.4.13, 2.7.4.14, 2.7.4.25
   ATP + DCMP <-> ADP + DCDP  (cytoplasm)
   Genes: G_MCH4589641__46__1
   Rhea 25096, 25094; KEGG R01665; MetaNetX MNXR97053

76. 5'-nucleotidase (dCMP), EC 3.1.3.5, 3.1.3.89
   DCMP + H2O -> Phosphate + Deoxycytidine  (cytoplasm)
   Genes: G_MCH4586226__46__1 or G_MCH4587381__46__1
   Rhea 29364, 29365; KEGG R01664; MetaNetX MNXR102033

77. Nucleoside-diphosphate kinase (ATP:CDP), EC 2.7.4.6
   ATP + CDP <-> CTP + ADP  (cytoplasm)
   Genes: G_MCH4585120__46__1
   Rhea 25240, 25239; KEGG R00570; MetaNetX MNXR101936

78. Nucleoside-triphosphatase (CTP), EC 3.6.1.5, 3.6.1.15
   CTP + H2O -> H+ + Phosphate + CDP  (cytoplasm)
   Genes: G_MCH4587969__46__1
   Rhea 29389, 29387; KEGG R00569; MetaNetX MNXR102045

79. Ribonucleoside-diphosphate reductase (CDP) (glutaredoxin)
   Glutaredoxin (reduced) + CDP -> H2O + DCDP + Glutaredoxin (oxidized)  (cytoplasm)
   Genes: G_MCH4587626__46__1
   MetaNetX MNXR104065

80. Pyruvate kinase(4), EC 2.7.1.40
   Phosphoenolpyruvate + H+ + CDP -> CTP + Pyruvate  (cytoplasm)
   Genes: G_MCH4586867__46__1
   KEGG R00572; MetaNetX MNXR103373

81. Ribonucleoside-triphosphate reductase (CTP) (flavodoxin)
   2 Flavodoxin reduced + 2 H+ + CTP -> DCTP + H2O + 2 Flavodoxin semi oxidized  (cytoplasm)
   Genes: G_MCH4585087__46__1
   MetaNetX MNXR104078

82. Nucleoside triphosphate pyrophosphorylase (ctp), EC 3.6.1.8, 3.6.1.9, 3.6.1.65
   CTP + H2O -> H+ + Diphosphate + CMP  (cytoplasm)
   Genes: G_MCH4589991__46__1
   Rhea 27765, 27763; KEGG R00515; MetaNetX MNXR102053

83. 5'-nucleotidase (dGMP), EC 3.1.3.5, 3.1.3.89
   H2O + DGMP -> Deoxyguanosine + Phosphate  (periplasm)
   Genes: G_MCH4586226__46__1 or G_MCH4587381__46__1
   Rhea 29382, 29380; KEGG R01968; MetaNetX MNXR102038

84. Ribonucleoside-diphosphate reductase (UDP) (glutaredoxin)
   Glutaredoxin (reduced) + UDP -> DUDP + H2O + Glutaredoxin (oxidized)  (cytoplasm)
   Genes: G_MCH4587626__46__1
   MetaNetX MNXR104067

85. Ribonucleoside-diphosphate reductase (ADP) (glutaredoxin)
   ADP + Glutaredoxin (reduced) -> DADP + H2O + Glutaredoxin (oxidized)  (cytoplasm)
   Genes: (G_MCH4587627__46__1 and G_MCH4587626__46__1) or (G_MCH4590078__46__1 and G_MCH4586626__46__1)
   MetaNetX MNXR104061

86. Ribonucleoside-diphosphate reductase (GDP) (glutaredoxin)
   Glutaredoxin (reduced) + GDP -> DGDP + H2O + Glutaredoxin (oxidized)  (cytoplasm)
   Genes: (G_MCH4587627__46__1 and G_MCH4587626__46__1) or (G_MCH4590078__46__1 and G_MCH4586626__46__1)
   MetaNetX MNXR104063

87. Nucleoside-diphosphate kinase (ATP:dGDP), EC 2.7.4.6
   DGDP + ATP <-> ADP + DGTP  (cytoplasm)
   Genes: G_MCH4585120__46__1
   Rhea 27692, 27690; KEGG R01857; MetaNetX MNXR96118

88. Nucleoside triphosphate tripolyhydrolase, EC 3.1.5.1
   H2O + DGTP -> Inorganic triphosphate + Deoxyguanosine  (cytoplasm)
   Genes: G_MCH4587108__46__1
   Rhea 15196, 15195; KEGG R01856; MetaNetX MNXR102057

89. Nucleoside triphosphate pyrophosphorylase (dgtp), EC 3.6.1.-, 3.6.1.19, 3.6.1.9
   H2O + DGTP -> H+ + Diphosphate + DGMP  (cytoplasm)
   Genes: G_MCH4589991__46__1
   Rhea 28364, 28363; KEGG R01855; MetaNetX MNXR102049

90. 5'-nucleotidase (dGMP), EC 3.1.3.5, 3.1.3.89
   DGMP + H2O -> Phosphate + Deoxyguanosine  (cytoplasm)
   Genes: G_MCH4586226__46__1 or G_MCH4587381__46__1
   Rhea 29382, 29380; KEGG R01968; MetaNetX MNXR102038

91. Deoxyguanylate kinase (dGMP:ATP), EC 2.7.4.13, 2.7.4.12, 2.7.4.8
   ATP + DGMP <-> ADP + DGDP  (cytoplasm)
   Genes: G_MCH4586776__46__1
   Rhea 12697, 12699; KEGG R02090; MetaNetX MNXR97320

92. Guanylate cyclase, EC 4.6.1.2, 4.6.1.1
   GTP -> Diphosphate + 3',5'-Cyclic GMP  (cytoplasm)
   Genes: G_MCH4590094__46__1 or G_MCH4590094__46__1 or G_MCH4590325__46__1
   Rhea 13668, 13667; KEGG R00434; MetaNetX MNXR100463

93. 3',5'-cyclic-nucleotide phosphodiesterase, EC 3.1.4.35, 3.1.4.17
   H2O + 3',5'-Cyclic GMP -> H+ + GMP  (cytoplasm)
   Genes: G_MCH4588047__46__1 or G_MCH4585346__46__1
   Rhea 16957, 16958; KEGG R01234; MetaNetX MNXR100078

94. ATP amine hydrolysis (spontaneous), EC 3.5.4.17, 3.5.4.18
   H+ + ATP + H2O -> Ammonium + ITP  (cytoplasm)
   Genes: none (spontaneous)
   Rhea 13038, 13040; KEGG R00088; MetaNetX MNXR96130

95. Adentylate kinase (ITP)
   ITP + AMP <-> ADP + IDP  (cytoplasm)
   Genes: G_MCH4585797__46__1
   Rhea 29868, 29870; MetaNetX MNXR95453

96. Nucleoside-triphosphatase (ITP), EC 3.6.1.5
   H2O + ITP -> H+ + Phosphate + IDP  (cytoplasm)
   Genes: G_MCH4587969__46__1
   Rhea 28331, 28332; KEGG R00719; MetaNetX MNXR100892

97. Nucleoside triphosphate pyrophosphorylase (itp), EC 3.6.1.8, 3.6.1.-, 3.6.1.9
   H2O + ITP -> H+ + IMP + Diphosphate  (cytoplasm)
   Genes: G_MCH4589991__46__1
   Rhea 29399, 29402; KEGG R00720; MetaNetX MNXR102056

98. 5'-nucleotidase (XMP), EC 3.1.3.5
   H2O + Xanthosine 5'-phosphate -> Xanthosine + Phosphate  (periplasm)
   Genes: G_MCH4586226__46__1 or G_MCH4587381__46__1
   Rhea 28532, 28530; KEGG R02719; MetaNetX MNXR102029

99. 5'-nucleotidase (dUMP), EC 3.1.3.5, 3.1.3.89
   DUMP + H2O -> Deoxyuridine + Phosphate  (periplasm)
   Genes: G_MCH4586226__46__1 or G_MCH4587381__46__1
   Rhea 29358, 29355; KEGG R02102; MetaNetX MNXR102028

100. 5'-nucleotidase (UMP), EC 3.1.3.5
   H2O + UMP -> Uridine + Phosphate  (periplasm)
   Genes: G_MCH4586226__46__1 or G_MCH4587381__46__1
   Rhea 29362, 29360; KEGG R00963; MetaNetX MNXR102032

101. 5'-nucleotidase (dCMP), EC 3.1.3.5, 3.1.3.89
   H2O + DCMP -> Deoxycytidine + Phosphate  (periplasm)
   Genes: G_MCH4586226__46__1 or G_MCH4587381__46__1
   Rhea 29364, 29365; KEGG R01664; MetaNetX MNXR102033

102. 5'-nucleotidase (CMP), EC 3.1.3.5, 3.1.3.91
   H2O + CMP -> Cytidine + Phosphate  (periplasm)
   Genes: G_MCH4586226__46__1 or G_MCH4587381__46__1
   Rhea 29370, 29368; KEGG R00511; MetaNetX MNXR102034

103. 5'-nucleotidase (dTMP), EC 3.1.3.35, 3.1.3.89, 3.1.3.5
   H2O + DTMP -> Thymidine + Phosphate  (periplasm)
   Genes: G_MCH4586226__46__1 or G_MCH4587381__46__1
   Rhea 11081, 11083; KEGG R01569; MetaNetX MNXR102035

104. 5'-nucleotidase (dAMP), EC 3.1.3.5, 3.1.3.89
   H2O + DAMP -> Phosphate + Deoxyadenosine  (periplasm)
   Genes: G_MCH4586226__46__1 or G_MCH4587381__46__1
   Rhea 29371, 29374; KEGG R02088; MetaNetX MNXR102036

105. 5'-nucleotidase (AMP), EC 3.1.3.5
   H2O + AMP -> Adenosine + Phosphate  (periplasm)
   Genes: G_MCH4586226__46__1 or G_MCH4587381__46__1
   Rhea 29376, 29378; KEGG R00183; MetaNetX MNXR102037

106. 5'-nucleotidase (GMP), EC 3.1.3.5
   H2O + GMP -> Guanosine + Phosphate  (periplasm)
   Genes: G_MCH4586226__46__1 or G_MCH4587381__46__1
   Rhea 27715, 27716; KEGG R01227; MetaNetX MNXR100381

107. Ribonucleoside-diphosphate reductase (GDP), EC 1.17.4.1
   GDP + Reduced thioredoxin -> DGDP + Oxidized thioredoxin + H2O  (cytoplasm)
   Genes: G_MCH4587626__46__1 and G_MCH4587627__46__1
   KEGG R02019; MetaNetX MNXR104062

108. Guanine phosphoribosyltransferase, EC 2.4.2.8, 2.4.2.7, 2.4.2.22
   Guanine + 5-Phospho-alpha-D-ribose 1-diphosphate -> Diphosphate + GMP  (cytoplasm)
   Genes: G_MCH4585135__46__1 or G_MCH4587145__46__1
   Rhea 25427, 25426; KEGG R01229; MetaNetX MNXR100409

109. 5'-nucleotidase (IMP), EC 3.1.3.5, 3.1.3.99
   H2O + IMP -> Inosine + Phosphate  (periplasm)
   Genes: G_MCH4586226__46__1 or G_MCH4587381__46__1
   Rhea 27721, 27718; KEGG R01126; MetaNetX MNXR102030

110. Diguanylate cyclase
   2 GTP -> Cyclic diguanosine monophosphate + 2 Diphosphate  (cytoplasm)
   Genes: G_MCH4586268__46__1 or G_MCH4585480__46__1 or G_MCH4588537__46__1 or G_MCH4589182__46__1
   MetaNetX MNXR97353

111. Linear diguanylate phosphodiesterase
   5-Phosphoguanylyl(3->5)guanosine + H2O -> H+ + 2 GMP  (cytoplasm)
   Genes: G_MCH4589086__46__1
   MetaNetX MNXR101036

112. Ribonucleoside-triphosphate reductase (ATP) (flavodoxin)
   2 Flavodoxin reduced + 2 H+ + ATP -> DATP + H2O + 2 Flavodoxin semi oxidized  (cytoplasm)
   Genes: G_MCH4585087__46__1
   MetaNetX MNXR104072

113. Ribonucleoside-triphosphate reductase (GTP) (flavodoxin)
   2 Flavodoxin reduced + 2 H+ + GTP -> H2O + 2 Flavodoxin semi oxidized + DGTP  (cytoplasm)
   Genes: G_MCH4585087__46__1
   MetaNetX MNXR104075

114. Ap4A synthetase, EC 2.7.7
   H+ + 2 ATP -> Diphosphate + P1,P4-Bis(5'-adenosyl) tetraphosphate  (cytoplasm)
   Genes: G_MCH4589206__46__1
   Rhea 34936, 34935; MetaNetX MNXR95858

115. Ap4A hydrolase, EC 3.6.1.41
   H2O + P1,P4-Bis(5'-adenosyl) tetraphosphate -> 2 H+ + 2 ADP  (cytoplasm)
   Genes: G_MCH4590171__46__1
   Rhea 24254, 24253; KEGG R00125; MetaNetX MNXR95856

116. Pyruvate kinase(2), EC 2.7.1.40
   Phosphoenolpyruvate + H+ + UDP -> UTP + Pyruvate  (cytoplasm)
   Genes: G_MCH4586867__46__1
   KEGG R00659; MetaNetX MNXR103372

117. Pyruvate kinase(3), EC 2.7.1.40
   Phosphoenolpyruvate + H+ + GDP -> GTP + Pyruvate  (cytoplasm)
   Genes: G_MCH4586867__46__1
   Rhea 30295, 30296; KEGG R00430; MetaNetX MNXR100460

118. Nicotinate-nucleotide adenylyltransferase, EC 2.7.7.18, 2.7.7.1
   H+ + ATP + Nicotinate D-ribonucleotide <-> Diphosphate + Deamino-NAD+  (cytoplasm)
   Genes: G_MCH4588341__46__1
   Rhea 22863, 22861; KEGG R03005; MetaNetX MNXR101978

119. GTP amine hydrolysis (spontaneous)
   H+ + H2O + GTP -> XTP + Ammonium  (cytoplasm)
   Genes: G_MCH4589263__46__1
   MetaNetX MNXR100459

120. Nucleoside triphosphate pyrophosphorylase (xtp), EC 3.6.1.66, 3.6.1.-
   XTP + H2O -> H+ + Diphosphate + Xanthosine 5'-phosphate  (cytoplasm)
   Genes: G_MCH4586882__46__1
   Rhea 28613, 28610; KEGG R02720; MetaNetX MNXR102051

121. Nucleoside triphosphate pyrophosphorylase (atp), EC 3.6.1.8, 3.6.1.9
   ATP + H2O -> H+ + Diphosphate + AMP  (cytoplasm)
   Genes: G_MCH4589991__46__1
   Rhea 14248, 14247; KEGG R00087; MetaNetX MNXR102054

122. Nucleoside triphosphate pyrophosphorylase (gtp), EC 3.6.1.8, 3.6.1.-, 3.6.1.9
   H2O + GTP -> H+ + Diphosphate + GMP  (cytoplasm)
   Genes: G_MCH4589991__46__1
   Rhea 29391, 29392; KEGG R00426; MetaNetX MNXR102052

123. Peroxyaminoacrylate reductase
   NADH + Peroxyaminoacrylate -> NAD+ + H2O + 3-Aminoacrylate  (cytoplasm)
   Genes: G_MCH4584427__46__1
   MetaNetX MNXR103056

124. 3-aminoacrylate hydrolase, EC 3.5.1.-
   H+ + H2O + 3-Aminoacrylate -> Ammonium + Malonate semialdehyde  (cytoplasm)
   Genes: G_MCH4588880__46__1
   Rhea 34948, 34947; KEGG R09983; MetaNetX MNXR94854

125. Malonic semialdehyde reductase, EC 1.1.1.298, 1.1.1.-
   H+ + Malonate semialdehyde + NADPH -> NADP+ + 3-Hydroxypropanoate  (cytoplasm)
   Genes: G_MCH4586443__46__1
   Rhea 26439, 26438; KEGG R09289; MetaNetX MNXR101737